Gut microbiome atlas model msp_0538: genome-scale metabolic model of Phascolarctobacterium succinatutens (metagenomic species pangenome msp_0538)
An automatically built model of a metagenomic species pangenome from the Human Gut Microbiome Atlas. It has no gene rules.

The model has 1730 reactions, 1633 metabolites and 0 genes. Metabolites by compartment: cytosol 1487, boundary 145, extracellularC 1.
The model file names no subsystems; reactions are grouped by the subsystem or pathway that their identifiers have in BiGG, VMH, KEGG or MetaCyc, so a group may be only a fragment of its pathway.

Subsystems (reactions, genes):
- Reactions with no subsystem: 555, 0
- Transport: 156, 0
- Exchange and demand reactions: 136, 0
- Purine metabolism: 73, 0
- Pyrimidine metabolism: 47, 0
- Fatty acid biosynthesis: 46, 0
- Porphyrin and chlorophyll metabolism: 41, 0
- Cysteine and methionine metabolism: 30, 0
- Arginine and proline metabolism: 30, 0
- Alanine, aspartate and glutamate metabolism: 21, 0
- Glycine, serine and threonine metabolism: 21, 0
- Phenylalanine, tyrosine and tryptophan biosynthesis: 19, 0
- Amino sugar and nucleotide sugar metabolism: 18, 0
- Nicotinate and nicotinamide metabolism: 18, 0
- Glycolysis / Gluconeogenesis: 16, 0
- One carbon pool by folate: 16, 0
- Terpenoid backbone biosynthesis: 16, 0
- Lipopolysaccharide biosynthesis: 16, 0
- Aminoacyl-tRNA biosynthesis: 16, 0
- Glycerophospholipid metabolism: 15, 0
- Pantothenate and CoA biosynthesis: 14, 0
- Lysine biosynthesis: 14, 0
- Galactose metabolism: 13, 0
- Glycerolipid metabolism: 13, 0
- Pentose phosphate pathway: 13, 0
- Folate biosynthesis: 12, 0
- Pentose and glucuronate interconversions: 11, 0
- Glyoxylate and dicarboxylate metabolism: 11, 0
- Histidine metabolism: 11, 0
- Drug metabolism - other enzymes: 11, 0
- Riboflavin metabolism: 10, 0
- Ubiquinone and other terpenoid-quinone biosynthesis: 10, 0
- Fructose and mannose metabolism: 10, 0
- Fatty Acid Degradation: 10, 0
- Valine, leucine and isoleucine biosynthesis: 10, 0
- Pyruvate metabolism: 9, 0
- Starch and sucrose metabolism: 8, 0
- Cyanoamino acid metabolism: 8, 0
- Thiamine metabolism: 8, 0
- Propanoate metabolism: 8, 0
- Peptidoglycan biosynthesis: 8, 0
- Nitrogen metabolism: 7, 0
- Methane metabolism: 7, 0
- Phenylalanine metabolism: 7, 0
- Glutathione metabolism: 7, 0
- Vitamin B6 metabolism: 6, 0
- Citrate cycle (TCA cycle): 6, 0
- Valine, leucine and isoleucine degradation: 6, 0
- Biotin metabolism: 6, 0
- Tyrosine metabolism: 6, 0
- Selenocompound metabolism: 6, 0
- Streptomycin biosynthesis: 5, 0
- beta-Alanine metabolism: 5, 0
- Sulfur metabolism: 5, 0
- Sphingolipid metabolism: 5, 0
- Taurine and hypotaurine metabolism: 4, 0
- D-Glutamine and D-glutamate metabolism: 4, 0
- Butanoate metabolism: 4, 0
- Aminobenzoate degradation: 4, 0
- Primary bile acid biosynthesis: 4, 0
- Ether lipid metabolism: 4, 0
- D-Alanine metabolism: 3, 0
- Lysine degradation: 3, 0
- Inositol phosphate metabolism: 3, 0
- Tryptophan metabolism: 3, 0
- Phenylpropanoid biosynthesis: 3, 0
- D-Arginine and D-ornithine metabolism: 3, 0
- Styrene degradation: 3, 0
- Arachidonic acid metabolism: 3, 0
- Chloroalkane and chloroalkene degradation: 3, 0
- Ascorbate and aldarate metabolism: 3, 0
- alpha-Linolenic acid metabolism: 3, 0
- Nitrotoluene degradation: 3, 0
- Synthesis and degradation of ketone bodies: 2, 0
- Carbon fixation in photosynthetic organisms: 2, 0
- L-idonate degradation: 2, 0
- Phosphonate and phosphinate metabolism: 2, 0
- Benzoate degradation: 2, 0
- Butirosin and neomycin biosynthesis: 2, 0
- Polyketide sugar unit biosynthesis: 2, 0
- Naphthalene degradation: 2, 0
- adenosylcobalamin biosynthesis II (aerobic): 2, 0
- superpathway of fatty acid biosynthesis II (plant): 2, 0
- Drug metabolism - cytochrome P450: 2, 0
- (aminomethyl)phosphonate degradation: 1, 0
- superoxide radicals degradation: 1, 0
- superpathway of chorismate metabolism: 1, 0
- glycerol degradation V: 1, 0
- choline-O-sulfate degradation: 1, 0
- superpathway of (Kdo)2-lipid A biosynthesis: 1, 0
- succinoglycan biosynthesis: 1, 0
- sedoheptulose bisphosphate bypass: 1, 0
- C5-Branched dibasic acid metabolism: 1, 0
- L-lysine biosynthesis I: 1, 0
- superpathway of seleno-compound metabolism: 1, 0
- arachidonate metabolites biosynthesis: 1, 0
- 4-hydroxyphenylacetate degradation: 1, 0
- lactose degradation II: 1, 0
- poly(ribitol phosphate) wall teichoic acid biosynthesis I (B. subtilis): 1, 0
- Biosynthesis of ansamycins: 1, 0
- Biosynthesis of vancomycin group antibiotics: 1, 0
- superpathway of L-arginine and L-ornithine degradation: 1, 0
- long-chain fatty acid activation: 1, 0
- N-Glycan biosynthesis: 1, 0
- S-adenosyl-L-methionine cycle I: 1, 0
- Fatty acid elongation: 1, 0
- Glycosphingolipid biosynthesis - ganglio series: 1, 0
- UREA CYCLE: 1, 0
- vancomycin resistance I: 1, 0
- Biosynthesis of unsaturated fatty acids: 1, 0
- enterobacterial common antigen biosynthesis: 1, 0
- palmitate biosynthesis I (animals and fungi): 1, 0
- superpathway of branched chain amino acid biosynthesis: 1, 0
- spermine and spermidine degradation I: 1, 0
- superpathway of phospholipid biosynthesis I (bacteria): 1, 0
- Flavone and flavonol biosynthesis: 1, 0
- sulfide oxidation III (persulfide dioxygenase): 1, 0
- ketogluconate metabolism: 1, 0
- ATP biosynthesis: 1, 0
- L-leucine degradation I: 1, 0

Biomass reaction Biomass_Bacteria: 54.613 H2O + 59.98 ATP + 0.001787 NAD + 4.5e-05 NADH + 0.000335 NADPH + 0.000112 NADP + 0.000168 CoA + 0.01128 NH3 + 0.000223 FAD + 0.000223 Pyridoxal phosphate + 0.000223 S-Adenosyl-L-methionine + 0.000279 Acetyl-CoA + 0.2557 L-Glutamate + 0.000223 Heme + 0.003008 Mn2+ + 0.5953 Glycine + 0.003008 Zn2+ + 0.4991 L-Alanine + 0.2091 GTP + 0.3334 L-Lysine + 0.2342 L-Aspartate + 0.000223 GSH + 0.00376 Sulfate + 0.2874 L-Arginine + 0.1298 CTP + 0.2557 L-Glutamine + 0.2097 L-Serine + 0.000223 TPP + 0.003008 Cu2+ + 0.1493 L-Methionine + 0.1401 UTP + 0.004512 Ca2+ + 0.05523 L-Tryptophan + 0.18 L-Phenylalanine + 0.134 L-Tyrosine + 3.1e-05 Malonyl-CoA + 9.8e-05 Succinyl-CoA + 0.08899 L-Cysteine + 0.000223 Tetrahydrofolate + 0.004512 Cl- + 0.4378 L-Leucine + 0.02481 dATP + 0.03327 Putrescine + 0.0921 L-Histidine + 0.000223 5-10-Methylenetetrahydrofolate + 0.2148 L-Proline + 0.2342 L-Asparagine + 0.003008 Co2+ + 0.4119 L-Valine + 0.2465 L-Threonine + 0.000223 10-Formyltetrahydrofolate + 0.000223 Chorismate + 0.000223 Riboflavin + 0.02561 dGTP + 0.007519 Mg + 0.006744 Spermidine + 0.2823 L-Isoleucine + 0.000223 5-Methyltetrahydrofolate + 0.02561 dCTP + 0.02481 TTP + 0.000223 Siroheme + 5.5e-05 Bactoprenyl diphosphate + 0.006767 Fe2+ + 0.006767 fe3 + 0.001345 two linked disacharide tripeptide murein units (uncrosslinked, middle of chain) + 0.000605 two disacharide linked murein units, tripeptide crosslinked tetrapeptide (A2pm->D-ala) (middle of chain) + 0.005381 two linked disacharide tetrapeptide murein units (uncrosslinked, middle of chain) + 0.005448 two disacharide linked murein units, tetrapeptide corsslinked tetrapeptide (A2pm->D-ala) (middle of chain) + 0.000673 three disacharide linked murein units (tetrapeptide crosslinked tetrapeptide (A2pm->D-ala) & tetrapeptide corsslinked tetrapeptide (A2pm->D-ala)) (middle of chain) => 59.81 ADP + 58.8062 Phosphate + 0.7498 PPi + 59.81 H+ + Biomass